One subsystem of v4.1.2 (JBiaggi/GECKO), a genome-scale metabolic model of Yarrowia lipolytica: 42 reactions and 18 genes.

1. acetyl-CoA C-acetyltransferase, EC 2.3.1.9
   2.24761e-06 prot_Q6CFB6 + 2 acetyl-CoA → acetoacetyl-CoA + coenzyme A  (cytoplasm)
   Genes: YALI0B08536g

2. acetyl-CoA C-acetyltransferase, EC 2.3.1.9
   2.29761e-06 prot_Q6L8K7 + 2 acetyl-CoA → acetoacetyl-CoA + coenzyme A  (cytoplasm)
   Genes: YALI0E11099g

3. acetyl-CoA C-acetyltransferase, EC 2.3.1.9
   2.24761e-06 prot_Q6CFB6 [cytoplasm] + 2 acetyl-CoA [mitochondrion] → acetoacetyl-CoA [mitochondrion] + coenzyme A [mitochondrion]
   Genes: YALI0B08536g

4. acetyl-CoA C-acetyltransferase, EC 2.3.1.9
   2.29761e-06 prot_Q6L8K7 [cytoplasm] + 2 acetyl-CoA [mitochondrion] → acetoacetyl-CoA [mitochondrion] + coenzyme A [mitochondrion]
   Genes: YALI0E11099g

5. aldehyde dehydrogenase (acetylaldehyde, NAD), EC 1.2.1.5
   0.0616875 prot_Q6CD79 [cytoplasm] + acetaldehyde [mitochondrion] + H2O [mitochondrion] + NAD [mitochondrion] → acetate [mitochondrion] + 2 H+ [mitochondrion] + NADH [mitochondrion]
   Genes: YALI0C03025g
   Evidence: PMID 15256563
   Note: Reaction included due to orthology with S. cerevisiae gene, added by getModelFromHomology

6. aldehyde dehydrogenase (acetylaldehyde, NAD), EC 1.2.1.5
   0.0615799 prot_Q6C9V7 [cytoplasm] + acetaldehyde [mitochondrion] + H2O [mitochondrion] + NAD [mitochondrion] → acetate [mitochondrion] + 2 H+ [mitochondrion] + NADH [mitochondrion]
   Genes: YALI0D07942g
   Evidence: PMID 15256563
   Note: Reaction included due to orthology with S. cerevisiae gene, added by getModelFromHomology

7. aldehyde dehydrogenase (acetylaldehyde, NAD), EC 1.2.1.5
   0.0654201 prot_Q6C7J6 [cytoplasm] + acetaldehyde [mitochondrion] + H2O [mitochondrion] + NAD [mitochondrion] → acetate [mitochondrion] + 2 H+ [mitochondrion] + NADH [mitochondrion]
   Genes: YALI0E00264g
   Evidence: PMID 15256563
   Note: Reaction included due to orthology with S. cerevisiae gene, added by getModelFromHomology

8. aldehyde dehydrogenase (acetylaldehyde, NAD), EC 1.2.1.5
   0.0649028 prot_Q6C2W9 [cytoplasm] + acetaldehyde [mitochondrion] + H2O [mitochondrion] + NAD [mitochondrion] → acetate [mitochondrion] + 2 H+ [mitochondrion] + NADH [mitochondrion]
   Genes: YALI0F04444g
   Evidence: PMID 15256563
   Note: Reaction included due to orthology with S. cerevisiae gene, added by getModelFromHomology

9. aldehyde dehydrogenase (acetylaldehyde, NADP), EC 1.2.1.5
   0.0616875 prot_Q6CD79 [cytoplasm] + acetaldehyde [mitochondrion] + H2O [mitochondrion] + NADP(+) [mitochondrion] → acetate [mitochondrion] + 2 H+ [mitochondrion] + NADPH [mitochondrion]
   Genes: YALI0C03025g
   Evidence: PMID 15256563
   Note: Reaction included due to orthology with S. cerevisiae gene, added by getModelFromHomology

10. aldehyde dehydrogenase (acetylaldehyde, NADP), EC 1.2.1.5
   0.0615799 prot_Q6C9V7 [cytoplasm] + acetaldehyde [mitochondrion] + H2O [mitochondrion] + NADP(+) [mitochondrion] → acetate [mitochondrion] + 2 H+ [mitochondrion] + NADPH [mitochondrion]
   Genes: YALI0D07942g
   Evidence: PMID 15256563
   Note: Reaction included due to orthology with S. cerevisiae gene, added by getModelFromHomology

11. aldehyde dehydrogenase (acetylaldehyde, NADP), EC 1.2.1.5
   0.0654201 prot_Q6C7J6 [cytoplasm] + acetaldehyde [mitochondrion] + H2O [mitochondrion] + NADP(+) [mitochondrion] → acetate [mitochondrion] + 2 H+ [mitochondrion] + NADPH [mitochondrion]
   Genes: YALI0E00264g
   Evidence: PMID 15256563
   Note: Reaction included due to orthology with S. cerevisiae gene, added by getModelFromHomology

12. aldehyde dehydrogenase (acetylaldehyde, NADP), EC 1.2.1.5
   0.0649028 prot_Q6C2W9 [cytoplasm] + acetaldehyde [mitochondrion] + H2O [mitochondrion] + NADP(+) [mitochondrion] → acetate [mitochondrion] + 2 H+ [mitochondrion] + NADPH [mitochondrion]
   Genes: YALI0F04444g
   Evidence: PMID 15256563
   Note: Reaction included due to orthology with S. cerevisiae gene, added by getModelFromHomology

13. aldehyde dehydrogenase (indole-3-acetaldehyde, NAD), EC 1.2.1.5
   0.0616875 prot_Q6CD79 [cytoplasm] + H2O [mitochondrion] + indol-3-ylacetaldehyde [mitochondrion] + NAD [mitochondrion] → 2 H+ [mitochondrion] + indole-3-acetate [mitochondrion] + NADH [mitochondrion]
   Genes: YALI0C03025g
   Note: Reaction included due to orthology with S. cerevisiae gene, added by getModelFromHomology

14. aldehyde dehydrogenase (indole-3-acetaldehyde, NAD), EC 1.2.1.5
   0.0615799 prot_Q6C9V7 [cytoplasm] + H2O [mitochondrion] + indol-3-ylacetaldehyde [mitochondrion] + NAD [mitochondrion] → 2 H+ [mitochondrion] + indole-3-acetate [mitochondrion] + NADH [mitochondrion]
   Genes: YALI0D07942g
   Note: Reaction included due to orthology with S. cerevisiae gene, added by getModelFromHomology

15. aldehyde dehydrogenase (indole-3-acetaldehyde, NAD), EC 1.2.1.5
   0.0654201 prot_Q6C7J6 [cytoplasm] + H2O [mitochondrion] + indol-3-ylacetaldehyde [mitochondrion] + NAD [mitochondrion] → 2 H+ [mitochondrion] + indole-3-acetate [mitochondrion] + NADH [mitochondrion]
   Genes: YALI0E00264g
   Note: Reaction included due to orthology with S. cerevisiae gene, added by getModelFromHomology

16. aldehyde dehydrogenase (indole-3-acetaldehyde, NAD), EC 1.2.1.5
   0.0649028 prot_Q6C2W9 [cytoplasm] + H2O [mitochondrion] + indol-3-ylacetaldehyde [mitochondrion] + NAD [mitochondrion] → 2 H+ [mitochondrion] + indole-3-acetate [mitochondrion] + NADH [mitochondrion]
   Genes: YALI0F04444g
   Note: Reaction included due to orthology with S. cerevisiae gene, added by getModelFromHomology

17. aldehyde dehydrogenase (indole-3-acetaldehyde, NADP), EC 1.2.1.5
   0.0616875 prot_Q6CD79 [cytoplasm] + H2O [mitochondrion] + indol-3-ylacetaldehyde [mitochondrion] + NADP(+) [mitochondrion] → 2 H+ [mitochondrion] + indole-3-acetate [mitochondrion] + NADPH [mitochondrion]
   Genes: YALI0C03025g
   Evidence: PMID 9675847
   Note: Reaction included due to orthology with S. cerevisiae gene, added by getModelFromHomology

18. aldehyde dehydrogenase (indole-3-acetaldehyde, NADP), EC 1.2.1.5
   0.0615799 prot_Q6C9V7 [cytoplasm] + H2O [mitochondrion] + indol-3-ylacetaldehyde [mitochondrion] + NADP(+) [mitochondrion] → 2 H+ [mitochondrion] + indole-3-acetate [mitochondrion] + NADPH [mitochondrion]
   Genes: YALI0D07942g
   Evidence: PMID 9675847
   Note: Reaction included due to orthology with S. cerevisiae gene, added by getModelFromHomology

19. aldehyde dehydrogenase (indole-3-acetaldehyde, NADP), EC 1.2.1.5
   0.0654201 prot_Q6C7J6 [cytoplasm] + H2O [mitochondrion] + indol-3-ylacetaldehyde [mitochondrion] + NADP(+) [mitochondrion] → 2 H+ [mitochondrion] + indole-3-acetate [mitochondrion] + NADPH [mitochondrion]
   Genes: YALI0E00264g
   Evidence: PMID 9675847
   Note: Reaction included due to orthology with S. cerevisiae gene, added by getModelFromHomology

20. aldehyde dehydrogenase (indole-3-acetaldehyde, NADP), EC 1.2.1.5
   0.0649028 prot_Q6C2W9 [cytoplasm] + H2O [mitochondrion] + indol-3-ylacetaldehyde [mitochondrion] + NADP(+) [mitochondrion] → 2 H+ [mitochondrion] + indole-3-acetate [mitochondrion] + NADPH [mitochondrion]
   Genes: YALI0F04444g
   Evidence: PMID 9675847
   Note: Reaction included due to orthology with S. cerevisiae gene, added by getModelFromHomology

21. Aminobutyraldehyde dehydrogenase, EC 1.2.1.5
   0.0616875 prot_Q6CD79 [cytoplasm] + 4-aminobutanal [mitochondrion] + H2O [mitochondrion] + NAD [mitochondrion] → gamma-aminobutyrate [mitochondrion] + 2 H+ [mitochondrion] + NADH [mitochondrion]
   Genes: YALI0C03025g

22. Aminobutyraldehyde dehydrogenase, EC 1.2.1.5
   0.0615799 prot_Q6C9V7 [cytoplasm] + 4-aminobutanal [mitochondrion] + H2O [mitochondrion] + NAD [mitochondrion] → gamma-aminobutyrate [mitochondrion] + 2 H+ [mitochondrion] + NADH [mitochondrion]
   Genes: YALI0D07942g

23. Aminobutyraldehyde dehydrogenase, EC 1.2.1.5
   0.0654201 prot_Q6C7J6 [cytoplasm] + 4-aminobutanal [mitochondrion] + H2O [mitochondrion] + NAD [mitochondrion] → gamma-aminobutyrate [mitochondrion] + 2 H+ [mitochondrion] + NADH [mitochondrion]
   Genes: YALI0E00264g

24. Aminobutyraldehyde dehydrogenase, EC 1.2.1.5
   0.0649028 prot_Q6C2W9 [cytoplasm] + 4-aminobutanal [mitochondrion] + H2O [mitochondrion] + NAD [mitochondrion] → gamma-aminobutyrate [mitochondrion] + 2 H+ [mitochondrion] + NADH [mitochondrion]
   Genes: YALI0F04444g

25. saccharopine dehydrogenase (NADP, L-glutamate forming), EC 1.5.1.10
   0.041173 prot_Q6C844 + H+ + L-allysine + L-glutamate + NADPH → H2O + L-saccharopine + NADP(+)  (cytoplasm)
   Genes: YALI0D22891g
   Evidence: PMID 3123231
   Note: Reaction included due to orthology and bidirectional BLAST with S. cerevisiae gene, added by getModelFromHomology

26. saccharopine dehydrogenase (NAD, L-lysine forming), EC 1.5.1.7
   0.600059 prot_P38997 + H2O + L-saccharopine + NAD → 2-oxoglutarate + H+ + L-lysine + NADH  (cytoplasm)
   Genes: YALI0B15444g
   Evidence: PMID 3928261
   Note: Reaction included due to orthology and bidirectional BLAST with S. cerevisiae gene, added by getModelFromHomology

27. aldehyde dehydrogenase (acetaldehyde, NADP), EC 1.2.1.4
   0.0616875 prot_Q6CD79 + acetaldehyde + H2O + NADP(+) → acetate + 2 H+ + NADPH  (cytoplasm)
   Genes: YALI0C03025g
   Evidence: PMID 15256563
   Note: Reaction included due to orthology with S. cerevisiae gene, added by getModelFromHomology

28. aldehyde dehydrogenase (acetaldehyde, NADP), EC 1.2.1.4
   0.0615799 prot_Q6C9V7 + acetaldehyde + H2O + NADP(+) → acetate + 2 H+ + NADPH  (cytoplasm)
   Genes: YALI0D07942g
   Evidence: PMID 15256563
   Note: Reaction included due to orthology with S. cerevisiae gene, added by getModelFromHomology

29. aldehyde dehydrogenase (acetaldehyde, NADP), EC 1.2.1.4
   0.0654201 prot_Q6C7J6 + acetaldehyde + H2O + NADP(+) → acetate + 2 H+ + NADPH  (cytoplasm)
   Genes: YALI0E00264g
   Evidence: PMID 15256563
   Note: Reaction included due to orthology with S. cerevisiae gene, added by getModelFromHomology

30. aldehyde dehydrogenase (acetaldehyde, NADP), EC 1.2.1.4
   0.0649028 prot_Q6C2W9 + acetaldehyde + H2O + NADP(+) → acetate + 2 H+ + NADPH  (cytoplasm)
   Genes: YALI0F04444g
   Evidence: PMID 15256563
   Note: Reaction included due to orthology with S. cerevisiae gene, added by getModelFromHomology

31. aldehyde dehydrogenase (indole-3-acetaldehyde, NADP), EC 1.2.1.4
   0.0616875 prot_Q6CD79 + H2O + indol-3-ylacetaldehyde + NADP(+) → 2 H+ + indole-3-acetate + NADPH  (cytoplasm)
   Genes: YALI0C03025g
   Note: Reaction included due to orthology with S. cerevisiae gene, added by getModelFromHomology

32. aldehyde dehydrogenase (indole-3-acetaldehyde, NADP), EC 1.2.1.4
   0.0615799 prot_Q6C9V7 + H2O + indol-3-ylacetaldehyde + NADP(+) → 2 H+ + indole-3-acetate + NADPH  (cytoplasm)
   Genes: YALI0D07942g
   Note: Reaction included due to orthology with S. cerevisiae gene, added by getModelFromHomology

33. aldehyde dehydrogenase (indole-3-acetaldehyde, NADP), EC 1.2.1.4
   0.0654201 prot_Q6C7J6 + H2O + indol-3-ylacetaldehyde + NADP(+) → 2 H+ + indole-3-acetate + NADPH  (cytoplasm)
   Genes: YALI0E00264g
   Note: Reaction included due to orthology with S. cerevisiae gene, added by getModelFromHomology

34. aldehyde dehydrogenase (indole-3-acetaldehyde, NADP), EC 1.2.1.4
   0.0649028 prot_Q6C2W9 + H2O + indol-3-ylacetaldehyde + NADP(+) → 2 H+ + indole-3-acetate + NADPH  (cytoplasm)
   Genes: YALI0F04444g
   Note: Reaction included due to orthology with S. cerevisiae gene, added by getModelFromHomology

35. succinate-semialdehyde dehydrogenase (NADP), EC 1.2.1.16
   0.674779 prot_Q6C0B4 + H2O + NADP(+) + succinic semialdehyde → 2 H+ + NADPH + succinate  (cytoplasm)
   Genes: YALI0F26191g
   Evidence: PMID 11031268
   Note: Reaction included due to bidirectional BLAST with S. cerevisiae gene, added by getModelFromHomology

36. 2-oxoadipate dehydrogenase, EC 1.3.8.6
   0.787222 prot_Q6C0L1 [cytoplasm] + 2-oxoadipic acid [mitochondrion] + coenzyme A [mitochondrion] + NAD [mitochondrion] → glutaryl-CoA [mitochondrion] + carbon dioxide [mitochondrion] + NADH [mitochondrion]
   Genes: YALI0F23749g
   Note: Manual curation from iYali4

37. glycine-cleavage complex (lipoamide), EC 1.2.4.2, 1.4.4.2, 1.8.1.4, 2.1.2.10, 2.3.1.61
   0.0135923 prot_Q6C340 [cytoplasm] + 0.00588184 prot_Q6C7J7 [cytoplasm] + 0.0164022 prot_Q6C8C6 [cytoplasm] + 0.0335583 prot_Q6CHE0 [cytoplasm] + dihydrolipoamide [mitochondrion] + NAD [mitochondrion] → H+ [mitochondrion] + lipoamide [mitochondrion] + NADH [mitochondrion]
   Genes: YALI0E00242g and YALI0F02849g and YALI0D20768g and YALI0A09856g
   Note: Reaction included due to orthology and bidirectional BLAST with S. cerevisiae gene, added by getModelFromHomology, manual curated grRules

38. oxoglutarate dehydrogenase (lipoamide), EC 1.2.4.2, 1.8.1.4, 2.3.1.61
   0.0486757 prot_Q6C3M8 [cytoplasm] + 0.0208967 prot_Q6C5L8 [cytoplasm] + 0.0227204 prot_Q6C8C6 [cytoplasm] + 2-oxoglutarate [mitochondrion] + H+ [mitochondrion] + lipoamide [mitochondrion] → carbon dioxide [mitochondrion] + S(8)-succinyldihydrolipoamide [mitochondrion]
   Genes: YALI0E16929g and YALI0D20768g and YALI0E33517g
   Evidence: PMID 10224250
   Note: Reaction included due to bidirectional BLAST with S. cerevisiae gene, added by getModelFromHomology

39. oxoglutarate dehydrogenase (dihydrolipoamide S-succinyltransferase), EC 1.2.4.2, 1.8.1.4, 2.3.1.61
   0.0351397 prot_Q6C3M8 [cytoplasm] + 0.0150856 prot_Q6C5L8 [cytoplasm] + 0.0164022 prot_Q6C8C6 [cytoplasm] + coenzyme A [mitochondrion] + S(8)-succinyldihydrolipoamide [mitochondrion] → dihydrolipoamide [mitochondrion] + succinyl-CoA [mitochondrion]
   Genes: YALI0E16929g and YALI0D20768g and YALI0E33517g
   Evidence: PMID 2178788
   Note: Reaction included due to bidirectional BLAST with S. cerevisiae gene, added by getModelFromHomology

40. crotonyl-CoA hydratase, EC 4.2.1.17
   crotonoyl-CoA [mitochondrion] + 0.544196 prot_Q6CF43 [cytoplasm] + H2O [mitochondrion] → (S)-3-hydroxybutanoyl-CoA [mitochondrion]
   Genes: YALI0B10406g
   Note: Manual curation from iYali4

41. crotonyl-CoA hydratase (reversible), EC 4.2.1.17
   (S)-3-hydroxybutanoyl-CoA [mitochondrion] + 0.00182455 prot_Q6CF43 [cytoplasm] → crotonoyl-CoA [mitochondrion] + H2O [mitochondrion]
   Genes: YALI0B10406g
   Note: Manual curation from iYali4

42. (S)-3-Hydroxybutanoyl-CoA oxidoreductase, EC 1.1.1.35
   (S)-3-hydroxybutanoyl-CoA [mitochondrion] + 0.00558938 prot_Q6CCJ7 [cytoplasm] + NAD [mitochondrion] → acetoacetyl-CoA [mitochondrion] + H+ [mitochondrion] + NADH [mitochondrion]
   Genes: YALI0C08811g
   Note: Manual curation from iYali4

Subsystem: Lysine degradation